One subsystem of AGORA2 Escherichia coli FRIK523, a genome-scale metabolic model of Escherichia coli FRIK523, version 2.01: 15 reactions and 21 genes.

1. 2-dehydro-3-deoxy-6-phosphogalactonate aldolase, EC 4.1.2.21
   2-Dehydro-3-deoxy-D-galactonate 6-phosphate <=> Glyceraldehyde 3-phosphate + Pyruvate  (cytosol)
   Genes: BC86_RS21785

2. Tagatose-bisphosphate aldolase, EC 4.1.2.40
   D-Tagatose 1,6-biphosphate <=> Dihydroxyacetone phosphate + Glyceraldehyde 3-phosphate  (cytosol)
   Genes: BC86_RS22190

3. galactose-6-phosphate isomerase, EC 5.3.1.26
   6-Phospho-D-galactose <=> D-Tagatose 6-phosphate  (cytosol)
   Genes: BC86_RS01670 or WP_000151715.1

4. Galactitol-1-phosphate dehydrogenase, EC 1.1.1.251
   Galactitol 1-phosphate + NAD+ <=> H+ + NADH + D-Tagatose 6-phosphate  (cytosol)
   Genes: (BC86_RS16150 or WP_000844219.1) or (BC86_RS16150 or WP_000844219.1)

5. galactitol-1-phosphate:NAD+ oxidoreductase
   Galactitol 1-phosphate + NAD+ <=> L-Tagatose 6-phosphate + NADH  (cytosol)
   Genes: BC86_RS16150 or WP_000844219.1

6. 3-Ketolactose galactohydrolase
   3-Ketolactose + H2O <=> 3-Keto-beta-D-galactose + beta D-glucose  (cytosol)
   Genes: BC86_RS03445 or WP_000177948.1

7. b-galactosidase, EC 3.2.1.23
   H2O + Lactose => D-Galactose + D-glucose  (cytosol)
   Genes: (BC86_RS03445 or WP_000177948.1) or (WP_000177948.1 or BC86_RS03445)

8. D-Galactose:NAD+ 1-oxidoreductase
   D-Galactose + H+ + NADH <=> galactitol + NAD+  (cytosol)
   Genes: WP_001186359.1

9. D-Galactose:NADP+ 1-Oxidoreductase, EC 1.1.1.21
   D-Galactose + H+ + NADPH <=> galactitol + NADP+  (cytosol)
   Genes: WP_001186359.1

10. Galactokinase, EC 2.7.1.6
   ATP + D-Galactose => ADP + D-galactopyranose 1-phosphate + H+  (cytosol)
   Genes: BC86_RS05570 or WP_000053415.1

11. Galactose-1-Phosphate Uridylyltransferase, EC 2.7.7.10, 2.7.7.64
   D-galactopyranose 1-phosphate + H+ + UTP <=> Diphosphate + UDP-D-galactose(2-)  (cytosol)
   Genes: WP_000191541.1 or BC86_RS05575

12. UDPglucose 4-Epimerase, EC 5.1.3.2
   UDPglucose <=> UDP-D-galactose(2-)  (cytosol)
   Genes: BC86_RS05580 or BC86_RS15920 or WP_001265443.1

13. UDPglucose-Hexose-1-Phosphate Uridylyltransferase, EC 2.7.7.12
   D-galactopyranose 1-phosphate + UDPglucose <=> D-Glucose 1-phosphate + UDP-D-galactose(2-)  (cytosol)

14. UTP-Glucose-1-Phosphate Uridylyltransferase, EC 2.7.7.9
   D-Glucose 1-phosphate + H+ + UTP <=> Diphosphate + UDPglucose  (cytosol)
   Genes: BC86_RS15915 or WP_000183060.1 or WP_000718995.1 or BC86_RS10320

15. 1,4-Lactone hydroxyacylhydrolase
   1,4-Lactone + H2O <=> 4-Hydroxyacid + H+  (cytosol)
   Genes: WP_000635546.1

Genes: BC86_RS21785, WP_001186359.1, BC86_RS01670, WP_000151715.1, BC86_RS05570, WP_000053415.1, WP_000191541.1, BC86_RS05575, BC86_RS15915, WP_000183060.1, WP_000718995.1, BC86_RS10320, BC86_RS16150, WP_000844219.1, BC86_RS03445, WP_000177948.1, WP_000635546.1, BC86_RS22190, BC86_RS05580, BC86_RS15920, WP_001265443.1

Subsystem: Galactose metabolism